One subsystem of Pseudomonas_aeruginosa_PAO1_SEED_model (yw595/SEED), a genome-scale metabolic model of Pseudomonas aeruginosa PAO1: 7 reactions and 8 genes.

- L-Lysine + H+ -> CO2 + Cadaverine in the cytosol. L-Lysine carboxy-lyase (EC 4.1.1.18), encoded by (peg.1347 and peg.4519) or (peg.1819).
- O2 + L-Pipecolate -> H2O2 + delta1-Piperideine-6-L-carboxylate in the cytosol. L-Pipecolate:oxygen 1,6-oxidoreductase (EC 1.5.3.7), encoded by peg.1029.
- FAD + L-Pipecolate <-> delta1-Piperideine-6-L-carboxylate + FADH2 in the cytosol. L-Pipecolate:(acceptor) 1,6-oxidoreductase (EC 1.5.99.3), encoded by peg.1028.
- NAD + L-Pipecolate <-> NADH + H+ + delta1-Piperideine-2-carboxylate in the cytosol. L-Pipecolate:NAD+ 2-oxidoreductase (EC 1.5.1.1), encoded by peg.1253.
- NADP + L-Pipecolate <-> NADPH + H+ + delta1-Piperideine-2-carboxylate in the cytosol. L-Pipecolate:NADP+ 2-oxidoreductase (EC 1.5.1.1), encoded by peg.1253.
- 2-Oxoglutarate + 5-Aminopentanoate <-> L-Glutamate + 5-Oxopentanoate in the cytosol. 5-Aminopentanoate:2-oxoglutarate aminotransferase (EC 2.6.1.48), encoded by peg.267.
- H2O + NAD + 5-Oxopentanoate <-> NADH + 2 H+ + Glutarate in the cytosol. glutarate-semialdehyde:NAD+ oxidoreductase (EC 1.2.1.20), encoded by peg.266.

Subsystem: Lysine degradation